One subsystem of SRR9222488.asm1 (Gibbons-Lab/2021_microbiome_course_data), a genome-scale metabolic model of an organism or community that the file does not name: 17 reactions and 10 genes.
The model file names no subsystems; reactions are grouped by the subsystem or pathway that their identifiers have in BiGG, VMH, KEGG or MetaCyc, so a group may be only a fragment of its pathway.

1. Aldehyde dehydrogenase  propanal  NAD
   H2O + NAD+ + Propanal => 2 H+ + NADH + Propionate (n-C3:0)  (cytosol)
   Genes: k79_82_63
   MetaNetX MNXR95751

2. Aldehyde dehydrogenase  aminoacetaldehyde  NAD
   Aminoacetaldehyde C2H5NO + H2O + NAD+ => Glycine + 2 H+ + NADH  (cytosol)
   Genes: k79_82_63
   MetaNetX MNXR95752

3. Aldehyde dehydrogenase  methylmalonate semialdehyde  NAD
   H2O + S Methylmalonate semialdehyde + NAD+ => 2 H+ + Methylmalonate + NADH  (cytosol)
   Genes: k79_82_63
   MetaNetX MNXR95756

4. Aldehyde dehydrogenase  hexanal  NAD, EC 1.2.1.3, 1.2.1.36, 1.2.1.48, 1.2.1.5
   H2O + Hexanal + NAD+ => 2 H+ + Hexanoate (n-C6:0) + NADH  (cytosol)
   Genes: k79_82_63
   MetaNetX MNXR95758

5. Arabinose reductase, EC 1.1.1.2, 1.1.1.21
   L-Arabinose + H+ + NADPH <=> L Arabinitol + NADP+  (cytosol)
   Genes: k79_50_102
   MetaNetX MNXR95911

6. Beta glucosidase  cellobiose, EC 3.2.1.21, 3.2.1.74
   Cellobiose + H2O => 2 D-Glucose  (extracellular space)
   Genes: k79_114_72 or k79_50_105
   KEGG R00306, R06104; MetaNetX MNXR96241

7. Beta glucosidase  methyl alpha D glucoside, EC 3.2.1.21
   H2O + Alpha Methyl D glucoside => D-Glucose + Methanol  (extracellular space)
   Genes: k79_114_72
   MetaNetX MNXR142673

8. Beta glucosidase, EC 3.2.1.21
   H2O + Beta Methylglucoside => D-Glucose + Methanol  (extracellular space)
   Genes: k79_114_72
   MetaNetX MNXR96248

9. Galactarate dehydratase, EC 4.2.1.42
   D Galactarate => 5 Dehydro 4 deoxy D glucarate + H2O  (cytosol)
   Genes: k79_17_10
   Rhea 16005, 16006; KEGG R05608; MetaNetX MNXR99955

10. 5 dehydro 4 deoxyglucarate dehydratase
   5 Dehydro 4 deoxy D glucarate + H+ => 2 5 Dioxopentanoate + CO2 + H2O  (cytosol)
   Genes: k79_66_27
   MetaNetX MNXR97069

11. 5 dehydro 4 deoxyglucarate aldolase, EC 4.1.2.20
   5 Dehydro 4 deoxy D glucarate => 2 Hydroxy 3 oxopropanoate + Pyruvate  (cytosol)
   Rhea 27726, 27727; KEGG R02754; MetaNetX MNXR100219

12. 2 hydroxy 3 oxopropionate reductase  NAD, EC 1.1.1.60
   (R)-Glycerate + NAD+ <=> 2 Hydroxy 3 oxopropanoate + H+ + NADH  (cytosol)
   Genes: k79_66_69
   Rhea 18845, 18846; KEGG R01745; MetaNetX MNXR100682

13. Glucarate dehydratase, EC 4.2.1.40
   D-Glucarate => 5 Dehydro 4 deoxy D glucarate + H2O  (cytosol)
   Rhea 14573, 14574; KEGG R02752; MetaNetX MNXR100220

14. Inositol catabolic reactions  lumped
   2-Inosose + ATP => ADP + Dihydroxyacetone phosphate + 2 H+ + Malonate semialdehyde  (cytosol)
   Genes: k79_85_23
   MetaNetX MNXR100843

15. Methyl cis aconitase
   2-Methylcitrate <=> Methylisocitrate  (cytosol)
   MetaNetX MNXR95385

16. Maltodextrin glucosidase  dextrin
   Dextrin + 2 H2O => 2 D-Glucose  (cytosol)
   Genes: k79_57_27
   MetaNetX MNXR101624

17. Salicin 6 phosphate glucohydrolase, EC 3.2.1.86
   H2O + Salicin 6-phosphate => 2 Hydroxymethyl phenol + D-Glucose 6-phosphate  (cytosol)
   Genes: k79_112_28 or k79_50_105 or (k79_112_28 and k79_50_105)
   MetaNetX MNXR95104

Subsystem: Carbohydrates and related molecules